One subsystem of Path2Models BMID000000140278, a genome-scale metabolic model of Anaplasma centrale (strain Israel): 2 reactions and 1 gene.
The model assigns no subsystems; reactions are grouped by the KEGG pathway of their KEGG reaction, so a group may be only a fragment of its pathway. Arrows are two-way because the pipeline did not curate directions.

1. L-tyrosine:2-oxoglutarate aminotransferase, EC 2.6.1.1, 2.6.1.5, 2.6.1.57, 2.6.1.9
   2-oxoglutarate + L-tyrosine zwitterion <=> 3-(4-hydroxyphenyl)pyruvate + L-glutamate  (intracellular)
   Genes: ACIS_00791

2. L-Tyrosine:oxygen oxidoreductase (deaminating), EC 1.4.3.2
   H(+) + H2O + dioxygen + L-tyrosine zwitterion <=> H(+) + NH4(+) + 3-(4-hydroxyphenyl)pyruvate + hydrogen peroxide  (intracellular)
   Genes: ACIS_00791

Subsystem: Isoquinoline alkaloid biosynthesis